Gut microbiome atlas model msp_0586: Propanoate metabolism
Organism: [Clostridium] sp. CAG:343 (metagenomic species pangenome msp_0586)
9 reactions.
The model file names no subsystems; reactions are grouped by the subsystem or pathway that their identifiers have in BiGG, VMH, KEGG or MetaCyc, so a group may be only a fragment of its pathway.

- NADH + H+ + 2-Oxobutyrate -> NAD + 2-Hydroxybutyrate in the cytosol. 2-Hydroxybutyrate:NAD+ oxidoreductase (EC 1.1.1.27), no gene assigned.
- NADH + H+ + L-Lactaldehyde -> NAD + 1,2-Propanediol in the cytosol. Propane-1,2-diol:NAD+ oxidoreductase (EC 1.1.1.77), no gene assigned.
- NADPH + H+ + 2-Oxopropanal -> NADP + Acetol in the cytosol. aldose reductase (methylglyoxal) (EC 1.1.1.-), no gene assigned.
- Lactoyl-CoA <-> H2O + Acrylyl-CoA in the cytosol. Lactoyl-CoA hydro-lyase (EC 4.2.1.54), no gene assigned.
- Propionyl-CoA + Electron-transferring flavoprotein <-> Acrylyl-CoA + Reduced electron-transferring flavoprotein in the cytosol. Propanoyl-CoA:(acceptor) 2,3-oxidoreductase (EC 1.3.99.3), no gene assigned.
- CoA + 2-Oxobutyrate -> Formate + Propionyl-CoA in the cytosol. Acetyl-CoA:formate C-acetyltransferase (EC 2.3.1.54), no gene assigned.
- Phosphate + H+ + Propionyl-CoA <-> CoA + Propionyl phosphate in the cytosol. acetyl-CoA:phosphate acetyltransferase (EC 2.3.1.8), no gene assigned.
- ADP + Propionyl phosphate -> ATP + H+ + Propionate in the cytosol. ATP:acetate phosphotransferase (EC 2.7.2.1, 2.7.2.15), no gene assigned.
- CoA + 2-Oxobutyrate + 2 Oxidizedferredoxin <-> CO2 + 2 H+ + Propionyl-CoA + 2 Reducedferredoxin in the cytosol. 2-oxobutanoate:ferredoxin 2-oxidoreductase (CoA-propanoylating) (EC 1.2.7.1, 1.2.7.2), no gene assigned.